One subsystem of EMBL GEMs Sellimonas intestinalis BR72, a genome-scale metabolic model of Sellimonas intestinalis BR72: 11 reactions and 8 genes.
The model file names no subsystems; reactions are grouped by the subsystem or pathway that their identifiers have in BiGG, VMH, KEGG or MetaCyc, so a group may be only a fragment of its pathway.

reaction | equation | compartment | EC | gene rule | PMID
Folate reductase | Nicotinamide adenine dinucleotide phosphate - reduced + Folate -> 7,8-Dihydrofolate + Nicotinamide adenine dinucleotide phosphate | cytosol | 1.5.1.3 | ACI3DL_RS08525 [WP_024732953_1] | -
Formate-tetrahydrofolate ligase | ATP + Formate + 5,6,7,8-Tetrahydrofolate -> 10-Formyltetrahydrofolate + ADP + Phosphate | cytosol | 6.3.4.3 | ACI3DL_RS05415 [WP_024732443_1] or folD [WP_024732444_1] | -
Methenyltetrahydrofolate cyclohydrolase | H2O + 5,10-Methenyltetrahydrofolate <-> 10-Formyltetrahydrofolate + H+ | cytosol | 3.5.4.9 | ACI3DL_RS05415 [WP_024732443_1] or folD [WP_024732444_1] | -
Glycolaldehyde dehydrogenase | Glycolaldehyde + H2O + Nicotinamide adenine dinucleotide -> Glycolate + 2 H+ + Nicotinamide adenine dinucleotide - reduced | cytosol | 1.2.1.21 | ACI3DL_RS07005 [WP_053768920_1] | -
Methylenetetrahydrofolate dehydrogenase (NADP) | 5,10-Methylenetetrahydrofolate + Nicotinamide adenine dinucleotide phosphate <-> 5,10-Methenyltetrahydrofolate + Nicotinamide adenine dinucleotide phosphate - reduced | cytosol | 1.5.1.5 | folD [WP_024732444_1] | -
Tetrahydrofolate aminomethyltransferase | H2O + 5,10-Methenyltetrahydrofolate -> 5-Formyltetrahydrofolate + H+ | cytosol | 2.1.2.10 | ACI3DL_RS07670 [WP_024732808_1] or ACI3DL_RS13185 [WP_053769520_1] | -
5 formethyltetrahydrofolate cyclo ligase | 5-Formyltetrahydrofolate + ATP -> ADP + 5,10-Methenyltetrahydrofolate + Phosphate | cytosol | 6.3.3.2 | WP_082349844.1 | -
Methylenetetrahydrofolate dehydrogenase  NAD | 5,10-Methylenetetrahydrofolate + Nicotinamide adenine dinucleotide -> 5,10-Methenyltetrahydrofolate + Nicotinamide adenine dinucleotide - reduced | cytosol | 1.5.1.15 | - | -
5,10-methylenetetrahydrofolate reductase (NADH) | 2 H+ + 5,10-Methylenetetrahydrofolate + Nicotinamide adenine dinucleotide - reduced -> 5-Methyltetrahydrofolate + Nicotinamide adenine dinucleotide | cytosol | 1.5.1.20 | metF [WP_024732272_1] | -
5,10-methylenetetrahydrofolate reductase (NADH) | H+ + 5,10-Methylenetetrahydrofolate + Nicotinamide adenine dinucleotide - reduced -> 5-Methyltetrahydrofolate + Nicotinamide adenine dinucleotide | cytosol | 1.5.1.20 | metF [WP_024732272_1] | -
5 10 methylenetetrahydrofolatereductase  NADPH | 2 H+ + 5,10-Methylenetetrahydrofolate + Nicotinamide adenine dinucleotide phosphate - reduced -> 5-Methyltetrahydrofolate + Nicotinamide adenine dinucleotide phosphate | cytosol | 1.5.1.20 | metF [WP_024732272_1] | -

Subsystem: Folate Metabolism